One subsystem of AGORA2 Escherichia coli CUMT8, a genome-scale metabolic model of Escherichia coli CUMT8, version 2.01: 1150 reactions (part 6 of 6).

- SCH 57871 Glucuronide [extracellular space] <-> SCH 57871 Glucuronide [periplasm]. SCH 57871 Glucuronide diffusion extracellular to periplasm, no gene assigned.
- H+ [periplasm] + SCH 57871 Glucuronide [periplasm] -> H+ [cytosol] + SCH 57871 Glucuronide [cytosol]. Glucuronate transport in via proton symport SCH 57871 Glucuronide, periplasmatic, no gene assigned.
- SCH 57871 [cytosol] -> SCH 57871 [periplasm]. beta-glucuronidase reaction product export SCH 57871, periplasmatic, no gene assigned.
- SCH 57871 [extracellular space] <-> SCH 57871 [periplasm]. SCH 57871 diffusion extracellular to periplasm, no gene assigned.
- selenite [extracellular space] <-> selenite [periplasm]. selenite diffusion extracellular to periplasm, no gene assigned.
- selenate [extracellular space] <-> selenate [periplasm]. selenate diffusion extracellular to periplasm, no gene assigned.
- D-serine [extracellular space] <-> D-serine [periplasm]. D-serine diffusion extracellular to periplasm, no gene assigned.
- H+ [periplasm] + D-serine [periplasm] <-> H+ [cytosol] + D-serine [cytosol]. d_Serine transport via proton symport, periplasmatic, no gene assigned.
- L-serine [extracellular space] <-> L-serine [periplasm]. L-serine diffusion extracellular to periplasm, no gene assigned.
- H+ [periplasm] + L-serine [periplasm] -> H+ [cytosol] + L-serine [cytosol]. Major Facilitator (Mfs) Tcdb:2.A.18.8.1, periplasmatic, no gene assigned.
- L-serine [periplasm] <-> L-serine [cytosol]. Major Facilitator (Mfs) Tcdb:2.A.1.44.1, periplasmatic, no gene assigned.
- Nw 1689 Acyl Glucuronide [extracellular space] <-> Nw 1689 Acyl Glucuronide [periplasm]. Nw 1689 Acyl Glucuronide diffusion extracellular to periplasm, no gene assigned.
- H+ [periplasm] + Nw 1689 Acyl Glucuronide [periplasm] -> H+ [cytosol] + Nw 1689 Acyl Glucuronide [cytosol]. Glucuronate transport in via proton symport Nw 1689 Acyl Glucuronide, periplasmatic, no gene assigned.
- Nw 1689 (N-Dealkylated Safinamide) [cytosol] -> Nw 1689 (N-Dealkylated Safinamide) [periplasm]. beta-glucuronidase reaction product export Nw 1689 (N-Dealkylated Safinamide), periplasmatic, no gene assigned.
- Nw 1689 (N-Dealkylated Safinamide) [extracellular space] <-> Nw 1689 (N-Dealkylated Safinamide) [periplasm]. Nw 1689 (N-Dealkylated Safinamide) diffusion extracellular to periplasm, no gene assigned.
- Sulfathiazole Glucuronide [extracellular space] <-> Sulfathiazole Glucuronide [periplasm]. Sulfathiazole Glucuronide diffusion extracellular to periplasm, no gene assigned.
- H+ [periplasm] + Sulfathiazole Glucuronide [periplasm] -> H+ [cytosol] + Sulfathiazole Glucuronide [cytosol]. Glucuronate transport in via proton symport Sulfathiazole Glucuronide, periplasmatic, no gene assigned.
- Sulfathiazole [cytosol] -> Sulfathiazole [periplasm]. beta-glucuronidase reaction product export Sulfathiazole, periplasmatic, no gene assigned.
- Sulfathiazole [extracellular space] <-> Sulfathiazole [periplasm]. Sulfathiazole diffusion extracellular to periplasm, no gene assigned.
- Siroheme [extracellular space] <-> Siroheme [periplasm]. Siroheme diffusion extracellular to periplasm, no gene assigned.
- ATP [cytosol] + H2O [cytosol] + Siroheme [periplasm] -> ADP [cytosol] + H+ [cytosol] + phosphate [cytosol] + Siroheme [cytosol]. Siroheme transport via ABC system, periplasmatic, no gene assigned.
- simvastatin-acyl-glucuronide [extracellular space] <-> simvastatin-acyl-glucuronide [periplasm]. simvastatin-acyl-glucuronide diffusion extracellular to periplasm, no gene assigned.
- H+ [periplasm] + simvastatin-acyl-glucuronide [periplasm] -> H+ [cytosol] + simvastatin-acyl-glucuronide [cytosol]. Glucuronate transport in via proton symport simvastatin-acyl-glucuronide, periplasmatic, no gene assigned.
- 2-Sulfamoylacetylphenol Glucuronide [extracellular space] <-> 2-Sulfamoylacetylphenol Glucuronide [periplasm]. 2-Sulfamoylacetylphenol Glucuronide diffusion extracellular to periplasm, no gene assigned.
- H+ [periplasm] + 2-Sulfamoylacetylphenol Glucuronide [periplasm] -> H+ [cytosol] + 2-Sulfamoylacetylphenol Glucuronide [cytosol]. Glucuronate transport in via proton symport 2-Sulfamoylacetylphenol Glucuronide, periplasmatic, no gene assigned.
- 2-Sulfamoylacetylphenol [cytosol] -> 2-Sulfamoylacetylphenol [periplasm]. beta-glucuronidase reaction product export 2-Sulfamoylacetylphenol, periplasmatic, no gene assigned.
- 2-Sulfamoylacetylphenol [extracellular space] <-> 2-Sulfamoylacetylphenol [periplasm]. 2-Sulfamoylacetylphenol diffusion extracellular to periplasm, no gene assigned.
- simvastatin dihydroxy acid form [cytosol] -> simvastatin dihydroxy acid form [periplasm]. beta-glucuronidase reaction product export simvastatin dihydroxy acid form, periplasmatic, no gene assigned.
- simvastatin dihydroxy acid form [extracellular space] <-> simvastatin dihydroxy acid form [periplasm]. simvastatin dihydroxy acid form diffusion extracellular to periplasm, no gene assigned.
- SN38 glucuronide [extracellular space] <-> SN38 glucuronide [periplasm]. SN38 glucuronide diffusion extracellular to periplasm, no gene assigned.
- H+ [periplasm] + SN38 glucuronide [periplasm] -> H+ [cytosol] + SN38 glucuronide [cytosol]. Glucuronate transport in via proton symport SN38 glucuronide, periplasmatic, no gene assigned.
- SN-38 [cytosol] -> SN-38 [periplasm]. beta-glucuronidase reaction product export SN-38 (active metabolite of irinotecan), periplasmatic, no gene assigned.
- SN-38 [extracellular space] <-> SN-38 [periplasm]. SN-38 diffusion extracellular to periplasm, no gene assigned.
- sulfate [extracellular space] <-> sulfate [periplasm]. sulfate diffusion extracellular to periplasm, no gene assigned.
- H+ [periplasm] + sulfate [periplasm] <-> H+ [cytosol] + sulfate [cytosol]. sulfate transport in via proton symport, periplasmatic, no gene assigned.
- ATP [cytosol] + H2O [cytosol] + sulfate [periplasm] -> ADP [cytosol] + H+ [cytosol] + phosphate [cytosol] + sulfate [cytosol]. sulfate transport via ABC system, periplasmatic (EC 3.6.3.25), no gene assigned.
- Spermidine [extracellular space] <-> Spermidine [periplasm]. Spermidine diffusion extracellular to periplasm, no gene assigned.
- ATP [cytosol] + H2O [cytosol] + Spermidine [periplasm] -> ADP [cytosol] + H+ [cytosol] + phosphate [cytosol] + Spermidine [cytosol]. spermidine transport via ABC system, periplasmatic (EC 3.6.3.31), no gene assigned.
- Sulfinpyrazone Glucuronide [extracellular space] <-> Sulfinpyrazone Glucuronide [periplasm]. Sulfinpyrazone Glucuronide diffusion extracellular to periplasm, no gene assigned.
- H+ [periplasm] + Sulfinpyrazone Glucuronide [periplasm] -> H+ [cytosol] + Sulfinpyrazone Glucuronide [cytosol]. Glucuronate transport in via proton symport Sulfinpyrazone Glucuronide, periplasmatic, no gene assigned.
- Sulfinpyrazone Sulfone Glucuronide [extracellular space] <-> Sulfinpyrazone Sulfone Glucuronide [periplasm]. Sulfinpyrazone Sulfone Glucuronide diffusion extracellular to periplasm, no gene assigned.
- H+ [periplasm] + Sulfinpyrazone Sulfone Glucuronide [periplasm] -> H+ [cytosol] + Sulfinpyrazone Sulfone Glucuronide [cytosol]. Glucuronate transport in via proton symport Sulfinpyrazone Sulfone Glucuronide, periplasmatic, no gene assigned.
- Sulfinpyrazone Sulfone [cytosol] -> Sulfinpyrazone Sulfone [periplasm]. beta-glucuronidase reaction product export Sulfinpyrazone Sulfone, periplasmatic, no gene assigned.
- Sulfinpyrazone Sulfone [extracellular space] <-> Sulfinpyrazone Sulfone [periplasm]. Sulfinpyrazone Sulfone diffusion extracellular to periplasm, no gene assigned.
- Sulfinpyrazone [cytosol] -> Sulfinpyrazone [periplasm]. beta-glucuronidase reaction product export Sulfinpyrazone, periplasmatic, no gene assigned.
- Sulfinpyrazone [extracellular space] <-> Sulfinpyrazone [periplasm]. Sulfinpyrazone diffusion extracellular to periplasm, no gene assigned.
- Sitagliptin M3 (Ether Glucuronide Conjugate Of A Hydroxylated Derivative) [extracellular space] <-> Sitagliptin M3 (Ether Glucuronide Conjugate Of A Hydroxylated Derivative) [periplasm]. Sitagliptin M3 (Ether Glucuronide Conjugate Of A Hydroxylated Derivative) diffusion extracellular to periplasm, no gene assigned.
- H+ [periplasm] + Sitagliptin M3 (Ether Glucuronide Conjugate Of A Hydroxylated Derivative) [periplasm] -> H+ [cytosol] + Sitagliptin M3 (Ether Glucuronide Conjugate Of A Hydroxylated Derivative) [cytosol]. Glucuronate transport in via proton symport Sitagliptin M3 (Ether Glucuronide Conjugate Of A Hydroxylated Derivative), periplasm... <Preview truncated at 128 characters>, no gene assigned.
- Sitagliptin M4 (N-Carbomyl Glucuronide Conjugate) [extracellular space] <-> Sitagliptin M4 (N-Carbomyl Glucuronide Conjugate) [periplasm]. Sitagliptin M4 (N-Carbomyl Glucuronide Conjugate) diffusion extracellular to periplasm, no gene assigned.
- H+ [periplasm] + Sitagliptin M4 (N-Carbomyl Glucuronide Conjugate) [periplasm] -> H+ [cytosol] + Sitagliptin M4 (N-Carbomyl Glucuronide Conjugate) [cytosol]. Glucuronate transport in via proton symport Sitagliptin M4 (N-Carbomyl Glucuronide Conjugate), periplasmatic, no gene assigned.
- Sitagliptin [cytosol] -> Sitagliptin [periplasm]. beta-glucuronidase reaction product export Sitagliptin, periplasmatic, no gene assigned.
- Sitagliptin [extracellular space] <-> Sitagliptin [periplasm]. Sitagliptin diffusion extracellular to periplasm, no gene assigned.
- Stachyose [extracellular space] <-> Stachyose [periplasm]. Stachyose diffusion extracellular to periplasm, no gene assigned.
- ATP [cytosol] + H2O [cytosol] + Stachyose [periplasm] -> ADP [cytosol] + H+ [cytosol] + phosphate [cytosol] + Stachyose [cytosol]. stachyose transport via ABC system (import), periplasmatic, no gene assigned.
- Sucrose [extracellular space] <-> Sucrose [periplasm]. Sucrose diffusion extracellular to periplasm, no gene assigned.
- Phosphoenolpyruvate [cytosol] + Sucrose [periplasm] -> Pyruvate [cytosol] + Sucrose 6-phosphate [cytosol]. sucrose transport via PEP:Pyr PTS, periplasmatic, no gene assigned.
- sulfoacetate [extracellular space] <-> sulfoacetate [periplasm]. sulfoacetate diffusion extracellular to periplasm, no gene assigned.
- ATP [cytosol] + H2O [cytosol] + sulfoacetate [periplasm] -> ADP [cytosol] + H+ [cytosol] + phosphate [cytosol] + sulfoacetate [cytosol]. sulfoacetate transport via ABC system, periplasmatic, no gene assigned.
- S-4-Hydroxywarfarin Glucuronate [extracellular space] <-> S-4-Hydroxywarfarin Glucuronate [periplasm]. S-4-Hydroxywarfarin Glucuronate diffusion extracellular to periplasm, no gene assigned.
- S-4-Hydroxywarfarin Glucuronate [periplasm] + H+ [periplasm] -> S-4-Hydroxywarfarin Glucuronate [cytosol] + H+ [cytosol]. Glucuronate transport in via proton symport S-4-Hydroxywarfarin Glucuronate, periplasmatic, no gene assigned.
- S-4-Hydroxywarfarin [cytosol] -> S-4-Hydroxywarfarin [periplasm]. beta-glucuronidase reaction product export S-4-Hydroxywarfarin, periplasmatic, no gene assigned.
- S-4-Hydroxywarfarin [extracellular space] <-> S-4-Hydroxywarfarin [periplasm]. S-4-Hydroxywarfarin diffusion extracellular to periplasm, no gene assigned.
- S-6-Hydroxywarfarin Glucuronate [extracellular space] <-> S-6-Hydroxywarfarin Glucuronate [periplasm]. S-6-Hydroxywarfarin Glucuronate diffusion extracellular to periplasm, no gene assigned.
- S-6-Hydroxywarfarin Glucuronate [periplasm] + H+ [periplasm] -> S-6-Hydroxywarfarin Glucuronate [cytosol] + H+ [cytosol]. Glucuronate transport in via proton symport S-6-Hydroxywarfarin Glucuronate, periplasmatic, no gene assigned.
- S-6-Hydroxywarfarin [cytosol] -> S-6-Hydroxywarfarin [periplasm]. beta-glucuronidase reaction product export S-6-Hydroxywarfarin, periplasmatic, no gene assigned.
- S-6-Hydroxywarfarin [extracellular space] <-> S-6-Hydroxywarfarin [periplasm]. S-6-Hydroxywarfarin diffusion extracellular to periplasm, no gene assigned.
- D-Tagaturonate [extracellular space] <-> D-Tagaturonate [periplasm]. D-Tagaturonate diffusion extracellular to periplasm, no gene assigned.
- ATP [cytosol] + H2O [cytosol] + D-Tagaturonate [periplasm] -> ADP [cytosol] + H+ [cytosol] + phosphate [cytosol] + D-Tagaturonate [cytosol]. D-Tagaturonate transport via ABC system, periplasmatic, no gene assigned.
- N-(2-Methyl-3-Chlorophenyl)-Anthranilic Acid [extracellular space] <-> N-(2-Methyl-3-Chlorophenyl)-Anthranilic Acid [periplasm]. N-(2-Methyl-3-Chlorophenyl)-Anthranilic Acid diffusion extracellular to periplasm, no gene assigned.
- H+ [periplasm] + N-(2-Methyl-3-Chlorophenyl)-Anthranilic Acid [periplasm] -> H+ [cytosol] + N-(2-Methyl-3-Chlorophenyl)-Anthranilic Acid [cytosol]. Glucuronate transport in via proton symport N-(2-Methyl-3-Chlorophenyl)-Anthranilic Acid, periplasmatic, no gene assigned.
- Taurine [extracellular space] <-> Taurine [periplasm]. Taurine diffusion extracellular to periplasm, no gene assigned.
- ATP [cytosol] + H2O [cytosol] + Taurine [periplasm] -> ADP [cytosol] + H+ [cytosol] + phosphate [cytosol] + Taurine [cytosol]. taurine transport via ABC system, periplasmatic (EC 3.6.3.36), no gene assigned.
- taurocholate [extracellular space] <-> taurocholate [periplasm]. Taurocholate diffusion extracellular to periplasm, no gene assigned.
- taurochenodeoxycholate [extracellular space] <-> taurochenodeoxycholate [periplasm]. taurochenodeoxycholate diffusion extracellular to periplasm, no gene assigned.
- Taurodeoxycholic acid [extracellular space] <-> Taurodeoxycholic acid [periplasm]. Taurodeoxycholic acid diffusion extracellular to periplasm, no gene assigned.
- Troglitazone Glucuronide [extracellular space] <-> Troglitazone Glucuronide [periplasm]. Troglitazone Glucuronide diffusion extracellular to periplasm, no gene assigned.
- H+ [periplasm] + Troglitazone Glucuronide [periplasm] -> H+ [cytosol] + Troglitazone Glucuronide [cytosol]. Glucuronate transport in via proton symport Troglitazone Glucuronide, periplasmatic, no gene assigned.
- Troglitazone [cytosol] -> Troglitazone [periplasm]. beta-glucuronidase reaction product export Troglitazone, periplasmatic, no gene assigned.
- Troglitazone [extracellular space] <-> Troglitazone [periplasm]. Troglitazone diffusion extracellular to periplasm, no gene assigned.
- 5,6,7,8-Tetrahydrofolate [cytosol] -> 5,6,7,8-Tetrahydrofolate [periplasm]. Tetrahydrofolate secretion, periplasmatic, no gene assigned.
- 5,6,7,8-Tetrahydrofolate [extracellular space] <-> 5,6,7,8-Tetrahydrofolate [periplasm]. 5,6,7,8-Tetrahydrofolate diffusion extracellular to periplasm, no gene assigned.
- Thiamin [extracellular space] <-> Thiamin [periplasm]. Thiamin diffusion extracellular to periplasm, no gene assigned.
- ATP [cytosol] + H2O [cytosol] + Thiamin [periplasm] -> ADP [cytosol] + H+ [cytosol] + phosphate [cytosol] + Thiamin [cytosol]. thiamine transport via ABC system, periplasmatic, no gene assigned.
- Thiamin [cytosol] -> Thiamin [periplasm]. Thiamine export via diffusion, periplasmatic, no gene assigned.
- L-threonine [extracellular space] <-> L-threonine [periplasm]. L-threonine diffusion extracellular to periplasm, no gene assigned.
- H+ [periplasm] + L-threonine [periplasm] <-> H+ [cytosol] + L-threonine [cytosol]. L-threonine reversible transport via proton symport, periplasmatic, no gene assigned.
- thiomethyl-sulphoxide-conjugate-acetaminophen [cytosol] -> thiomethyl-sulphoxide-conjugate-acetaminophen [periplasm]. beta-glucuronidase reaction product export thiomethyl-sulphoxide-conjugate-acetaminophen, periplasmatic, no gene assigned.
- thiomethyl-sulphoxide-conjugate-acetaminophen [extracellular space] <-> thiomethyl-sulphoxide-conjugate-acetaminophen [periplasm]. thiomethyl-sulphoxide-conjugate-acetaminophen diffusion extracellular to periplasm, no gene assigned.
- Thymidine [extracellular space] <-> Thymidine [periplasm]. Thymidine diffusion extracellular to periplasm, no gene assigned.
- H+ [periplasm] + Thymidine [periplasm] <-> H+ [cytosol] + Thymidine [cytosol]. Thymidine Transport in via Proton Symport Reversible, periplasmatic, no gene assigned.
- Sodium [periplasm] + Thymidine [periplasm] -> Sodium [cytosol] + Thymidine [cytosol]. Thymidine Transport in via Sodium Symport, periplasmatic, no gene assigned.
- Tolfenamic Acid 1A [cytosol] -> Tolfenamic Acid 1A [periplasm]. beta-glucuronidase reaction product export Tolfenamic Acid 1A, periplasmatic, no gene assigned.
- Tolfenamic Acid 1A [extracellular space] <-> Tolfenamic Acid 1A [periplasm]. Tolfenamic Acid 1A diffusion extracellular to periplasm, no gene assigned.
- Tolfenamic Acid 1B [cytosol] -> Tolfenamic Acid 1B [periplasm]. beta-glucuronidase reaction product export Tolfenamic Acid 1B, periplasmatic, no gene assigned.
- Tolfenamic Acid 1B [extracellular space] <-> Tolfenamic Acid 1B [periplasm]. Tolfenamic Acid 1B diffusion extracellular to periplasm, no gene assigned.
- Tolfenamic Acid 1X [cytosol] -> Tolfenamic Acid 1X [periplasm]. beta-glucuronidase reaction product export Tolfenamic Acid 1X, periplasmatic, no gene assigned.
- Tolfenamic Acid 1X [extracellular space] <-> Tolfenamic Acid 1X [periplasm]. Tolfenamic Acid 1X diffusion extracellular to periplasm, no gene assigned.
- Tolfenamic Acid 2A [cytosol] -> Tolfenamic Acid 2A [periplasm]. beta-glucuronidase reaction product export Tolfenamic Acid 2A, periplasmatic, no gene assigned.
- Tolfenamic Acid 2A [extracellular space] <-> Tolfenamic Acid 2A [periplasm]. Tolfenamic Acid 2A diffusion extracellular to periplasm, no gene assigned.
- Tolfenamic Acid 2 [cytosol] -> Tolfenamic Acid 2 [periplasm]. beta-glucuronidase reaction product export Tolfenamic Acid 2, periplasmatic, no gene assigned.
- Tolfenamic Acid 2 [extracellular space] <-> Tolfenamic Acid 2 [periplasm]. Tolfenamic Acid 2 diffusion extracellular to periplasm, no gene assigned.
- Tolfenamic Acid 3 [cytosol] -> Tolfenamic Acid 3 [periplasm]. beta-glucuronidase reaction product export Tolfenamic Acid 3, periplasmatic, no gene assigned.
- Tolfenamic Acid 3 [extracellular space] <-> Tolfenamic Acid 3 [periplasm]. Tolfenamic Acid 3 diffusion extracellular to periplasm, no gene assigned.
- Tolfenamic Acid 4 [cytosol] -> Tolfenamic Acid 4 [periplasm]. beta-glucuronidase reaction product export Tolfenamic Acid 4, periplasmatic, no gene assigned.
- Tolfenamic Acid 4 [extracellular space] <-> Tolfenamic Acid 4 [periplasm]. Tolfenamic Acid 4 diffusion extracellular to periplasm, no gene assigned.
- N-(2-Hydroxymethyl-3-Chlorophenyl)-Anthranilic Acid [extracellular space] <-> N-(2-Hydroxymethyl-3-Chlorophenyl)-Anthranilic Acid [periplasm]. N-(2-Hydroxymethyl-3-Chlorophenyl)-Anthranilic Acid  diffusion extracellular to periplasm, no gene assigned.
- H+ [periplasm] + N-(2-Hydroxymethyl-3-Chlorophenyl)-Anthranilic Acid [periplasm] -> H+ [cytosol] + N-(2-Hydroxymethyl-3-Chlorophenyl)-Anthranilic Acid [cytosol]. Glucuronate transport in via proton symport N-(2-Hydroxymethyl-3-Chlorophenyl)-Anthranilic Acid, periplasmatic, no gene assigned.
- N-(2-Hydroxymethyl-3-Chloro-4-Hydroxyphenyl)-Anthranilic Acid [extracellular space] <-> N-(2-Hydroxymethyl-3-Chloro-4-Hydroxyphenyl)-Anthranilic Acid [periplasm]. N-(2-Hydroxymethyl-3-Chloro-4-Hydroxyphenyl)-Anthranilic Acid  diffusion extracellular to periplasm, no gene assigned.
- H+ [periplasm] + N-(2-Hydroxymethyl-3-Chloro-4-Hydroxyphenyl)-Anthranilic Acid [periplasm] -> H+ [cytosol] + N-(2-Hydroxymethyl-3-Chloro-4-Hydroxyphenyl)-Anthranilic Acid [cytosol]. Glucuronate transport in via proton symport N-(2-Hydroxymethyl-3-Chloro-4-Hydroxyphenyl)-Anthranilic Acid, periplasmatic, no gene assigned.
- N-(2-Formyl-3-Chlorophenyl) Anthranilic Acid [extracellular space] <-> N-(2-Formyl-3-Chlorophenyl) Anthranilic Acid [periplasm]. N-(2-Formyl-3-Chlorophenyl) Anthranilic Acid  diffusion extracellular to periplasm, no gene assigned.
- H+ [periplasm] + N-(2-Formyl-3-Chlorophenyl) Anthranilic Acid [periplasm] -> H+ [cytosol] + N-(2-Formyl-3-Chlorophenyl) Anthranilic Acid [cytosol]. Glucuronate transport in via proton symport N-(2-Formyl-3-Chlorophenyl) Anthranilic Acid, periplasmatic, no gene assigned.
- Tolfenamic Acid M4A [extracellular space] <-> Tolfenamic Acid M4A [periplasm]. Tolfenamic Acid M4A diffusion extracellular to periplasm, no gene assigned.
- H+ [periplasm] + Tolfenamic Acid M4A [periplasm] -> H+ [cytosol] + Tolfenamic Acid M4A [cytosol]. Glucuronate transport in via proton symport Tolfenamic Acid M4A, periplasmatic, no gene assigned.
- N-(2-Methyl-3- Chloro-4-Hydroxyphenyl)-Anthranilic Acid [extracellular space] <-> N-(2-Methyl-3- Chloro-4-Hydroxyphenyl)-Anthranilic Acid [periplasm]. N-(2-Methyl-3- Chloro-4-Hydroxyphenyl)-Anthranilic Acid  diffusion extracellular to periplasm, no gene assigned.
- H+ [periplasm] + N-(2-Methyl-3- Chloro-4-Hydroxyphenyl)-Anthranilic Acid [periplasm] -> H+ [cytosol] + N-(2-Methyl-3- Chloro-4-Hydroxyphenyl)-Anthranilic Acid [cytosol]. Glucuronate transport in via proton symport N-(2-Methyl-3- Chloro-4-Hydroxyphenyl)-Anthranilic Acid, periplasmatic, no gene assigned.
- Tolfenamic Acid M5A [extracellular space] <-> Tolfenamic Acid M5A [periplasm]. Tolfenamic Acid M5A diffusion extracellular to periplasm, no gene assigned.
- H+ [periplasm] + Tolfenamic Acid M5A [periplasm] -> H+ [cytosol] + Tolfenamic Acid M5A [cytosol]. Glucuronate transport in via proton symport Tolfenamic Acid M5A, periplasmatic, no gene assigned.
- Tolfenamic Acid M5B [extracellular space] <-> Tolfenamic Acid M5B [periplasm]. Tolfenamic Acid M5B diffusion extracellular to periplasm, no gene assigned.
- H+ [periplasm] + Tolfenamic Acid M5B [periplasm] -> H+ [cytosol] + Tolfenamic Acid M5B [cytosol]. Glucuronate transport in via proton symport Tolfenamic Acid M5B, periplasmatic, no gene assigned.
- N-(2-Methyl-3-Chloro-5-Hydroxyphenyl)-Anthranilic Acid [extracellular space] <-> N-(2-Methyl-3-Chloro-5-Hydroxyphenyl)-Anthranilic Acid [periplasm]. N-(2-Methyl-3-Chloro-5-Hydroxyphenyl)-Anthranilic Acid  diffusion extracellular to periplasm, no gene assigned.
- H+ [periplasm] + N-(2-Methyl-3-Chloro-5-Hydroxyphenyl)-Anthranilic Acid [periplasm] -> H+ [cytosol] + N-(2-Methyl-3-Chloro-5-Hydroxyphenyl)-Anthranilic Acid [cytosol]. Glucuronate transport in via proton symport N-(2-Methyl-3-Chloro-5-Hydroxyphenyl)-Anthranilic Acid, periplasmatic, no gene assigned.
- N-(2-Methyl-3-Chloro-5-Hydroxyphenyl)-Anthranilic Acid [cytosol] -> N-(2-Methyl-3-Chloro-5-Hydroxyphenyl)-Anthranilic Acid [periplasm]. beta-glucuronidase reaction product export N-(2-Methyl-3-Chloro-5-Hydroxyphenyl)-Anthranilic Acid, periplasmatic, no gene assigned.
- N-(2-Carboxy-3-Chlorophenyl)-Anthranilic Acid [extracellular space] <-> N-(2-Carboxy-3-Chlorophenyl)-Anthranilic Acid [periplasm]. N-(2-Carboxy-3-Chlorophenyl)-Anthranilic Acid  diffusion extracellular to periplasm, no gene assigned.
- H+ [periplasm] + N-(2-Carboxy-3-Chlorophenyl)-Anthranilic Acid [periplasm] -> H+ [cytosol] + N-(2-Carboxy-3-Chlorophenyl)-Anthranilic Acid [cytosol]. Glucuronate transport in via proton symport N-(2-Carboxy-3-Chlorophenyl)-Anthranilic Acid, periplasmatic, no gene assigned.
- N-(2-Methyl-3-Chloro-4-Metoxyphenyl)-Anthranilic Acid [extracellular space] <-> N-(2-Methyl-3-Chloro-4-Metoxyphenyl)-Anthranilic Acid [periplasm]. N-(2-Methyl-3-Chloro-4-Metoxyphenyl)-Anthranilic Acid  diffusion extracellular to periplasm, no gene assigned.
- H+ [periplasm] + N-(2-Methyl-3-Chloro-4-Metoxyphenyl)-Anthranilic Acid [periplasm] -> H+ [cytosol] + N-(2-Methyl-3-Chloro-4-Metoxyphenyl)-Anthranilic Acid [cytosol]. Glucuronate transport in via proton symport N-(2-Methyl-3-Chloro-4-Metoxyphenyl)-Anthranilic Acid, periplasmatic, no gene assigned.
- Tolfenamic Acid [cytosol] -> Tolfenamic Acid [periplasm]. beta-glucuronidase reaction product export Tolfenamic Acid, periplasmatic, no gene assigned.
- Tolfenamic Acid [extracellular space] <-> Tolfenamic Acid [periplasm]. Tolfenamic Acid diffusion extracellular to periplasm, no gene assigned.
- Telmisartan Glucuronide [extracellular space] <-> Telmisartan Glucuronide [periplasm]. Telmisartan Glucuronide diffusion extracellular to periplasm, no gene assigned.
- H+ [periplasm] + Telmisartan Glucuronide [periplasm] -> H+ [cytosol] + Telmisartan Glucuronide [cytosol]. Glucuronate transport in via proton symport Telmisartan Glucuronide, periplasmatic, no gene assigned.
- Telmisartan [cytosol] -> Telmisartan [periplasm]. beta-glucuronidase reaction product export Telmisartan, periplasmatic, no gene assigned.
- Telmisartan [extracellular space] <-> Telmisartan [periplasm]. Telmisartan diffusion extracellular to periplasm, no gene assigned.
- thiomethyl-conjugate-acetaminophen [cytosol] -> thiomethyl-conjugate-acetaminophen [periplasm]. beta-glucuronidase reaction product export thiomethyl-conjugate-acetaminophen, periplasmatic, no gene assigned.
- thiomethyl-conjugate-acetaminophen [extracellular space] <-> thiomethyl-conjugate-acetaminophen [periplasm]. thiomethyl-conjugate-acetaminophen diffusion extracellular to periplasm, no gene assigned.
- Trimethylamine N-oxide [extracellular space] <-> Trimethylamine N-oxide [periplasm]. Trimethylamine N-oxide diffusion extracellular to periplasm, no gene assigned.
- trimethylamine [extracellular space] <-> trimethylamine [periplasm]. trimethylamine diffusion extracellular to periplasm, no gene assigned.
- Tolcapone N-Acetyl Amino Glucuronide [extracellular space] <-> Tolcapone N-Acetyl Amino Glucuronide [periplasm]. Tolcapone N-Acetyl Amino Glucuronide diffusion extracellular to periplasm, no gene assigned.
- H+ [periplasm] + Tolcapone N-Acetyl Amino Glucuronide [periplasm] -> H+ [cytosol] + Tolcapone N-Acetyl Amino Glucuronide [cytosol]. Glucuronate transport in via proton symport Tolcapone N-Acetyl Amino Glucuronide, periplasmatic, no gene assigned.
- Tolcapone N-Acetyl Amino Metabolite [cytosol] -> Tolcapone N-Acetyl Amino Metabolite [periplasm]. beta-glucuronidase reaction product export Tolcapone N-Acetyl Amino Metabolite, periplasmatic, no gene assigned.
- Tolcapone N-Acetyl Amino Metabolite [extracellular space] <-> Tolcapone N-Acetyl Amino Metabolite [periplasm]. Tolcapone N-Acetyl Amino Metabolite diffusion extracellular to periplasm, no gene assigned.
- Tolcapone Amine Glucuronide [extracellular space] <-> Tolcapone Amine Glucuronide [periplasm]. Tolcapone Amine Glucuronide diffusion extracellular to periplasm, no gene assigned.
- H+ [periplasm] + Tolcapone Amine Glucuronide [periplasm] -> H+ [cytosol] + Tolcapone Amine Glucuronide [cytosol]. Glucuronate transport in via proton symport Tolcapone Amine Glucuronide, periplasmatic, no gene assigned.
- Tolcapone Amine Derivative [cytosol] -> Tolcapone Amine Derivative [periplasm]. beta-glucuronidase reaction product export Tolcapone Amine Derivative, periplasmatic, no gene assigned.
- Tolcapone Amine Derivative [extracellular space] <-> Tolcapone Amine Derivative [periplasm]. Tolcapone Amine Derivative diffusion extracellular to periplasm, no gene assigned.
- Tolcapone 3-Beta-D-Glucuronide [extracellular space] <-> Tolcapone 3-Beta-D-Glucuronide [periplasm]. Tolcapone 3-Beta-D-Glucuronide diffusion extracellular to periplasm, no gene assigned.
- H+ [periplasm] + Tolcapone 3-Beta-D-Glucuronide [periplasm] -> H+ [cytosol] + Tolcapone 3-Beta-D-Glucuronide [cytosol]. Glucuronate transport in via proton symport Tolcapone 3-Beta-D-Glucuronide, periplasmatic, no gene assigned.
- Tolcapone [cytosol] -> Tolcapone [periplasm]. beta-glucuronidase reaction product export Tolcapone?Ñ?è, periplasmatic, no gene assigned.
- Tolcapone [extracellular space] <-> Tolcapone [periplasm]. Tolcapone?Ñ?è diffusion extracellular to periplasm, no gene assigned.
- Tempol Hydroxylamine [cytosol] -> Tempol Hydroxylamine [periplasm]. beta-glucuronidase reaction product export Tempol Hydroxylamine, periplasmatic, no gene assigned.
- Tempol Hydroxylamine [extracellular space] <-> Tempol Hydroxylamine [periplasm]. Tempol Hydroxylamine diffusion extracellular to periplasm, no gene assigned.
- Tempol 1-O-Glucuronide And 4-O-Glucoside [extracellular space] <-> Tempol 1-O-Glucuronide And 4-O-Glucoside [periplasm]. Tempol 1-O-Glucuronide And 4-O-Glucoside diffusion extracellular to periplasm, no gene assigned.
- H+ [periplasm] + Tempol 1-O-Glucuronide And 4-O-Glucoside [periplasm] -> H+ [cytosol] + Tempol 1-O-Glucuronide And 4-O-Glucoside [cytosol]. Glucuronate transport in via proton symport Tempol 1-O-Glucuronide And 4-O-Glucoside, periplasmatic, no gene assigned.
- Tempol 4-O-Glucuronide [extracellular space] <-> Tempol 4-O-Glucuronide [periplasm]. Tempol 4-O-Glucuronide diffusion extracellular to periplasm, no gene assigned.
- H+ [periplasm] + Tempol 4-O-Glucuronide [periplasm] -> H+ [cytosol] + Tempol 4-O-Glucuronide [cytosol]. Glucuronate transport in via proton symport Tempol 4-O-Glucuronide, periplasmatic, no gene assigned.
- Tempol 4-O-Glucoside [cytosol] -> Tempol 4-O-Glucoside [periplasm]. beta-glucuronidase reaction product export Tempol 4-O-Glucoside, periplasmatic, no gene assigned.
- Tempol 4-O-Glucoside [extracellular space] <-> Tempol 4-O-Glucoside [periplasm]. Tempol 4-O-Glucoside diffusion extracellular to periplasm, no gene assigned.
- Trehalose [extracellular space] <-> Trehalose [periplasm]. Trehalose diffusion extracellular to periplasm, no gene assigned.
- Phosphoenolpyruvate [cytosol] + Trehalose [periplasm] -> Pyruvate [cytosol] + alpha,alpha-Trehalose 6-phosphate [cytosol]. trehalose transport via PEP:Pyr PTS, periplasmatic (EC 2.7.1.69), no gene assigned.
- L-tryptophan [extracellular space] <-> L-tryptophan [periplasm]. L-tryptophan diffusion extracellular to periplasm, no gene assigned.
- H+ [periplasm] + L-tryptophan [periplasm] <-> H+ [cytosol] + L-tryptophan [cytosol]. L-tryptophan reversible transport via proton symport, periplasmatic, no gene assigned.
- thiomethyl-sulphoxide-acetaminophen-glucuronide [extracellular space] <-> thiomethyl-sulphoxide-acetaminophen-glucuronide [periplasm]. thiomethyl-sulphoxide-acetaminophen-glucuronide diffusion extracellular to periplasm, no gene assigned.
- H+ [periplasm] + thiomethyl-sulphoxide-acetaminophen-glucuronide [periplasm] -> H+ [cytosol] + thiomethyl-sulphoxide-acetaminophen-glucuronide [cytosol]. Glucuronate transport in via proton symport thiomethyl-sulphoxide-acetaminophen-glucuronide, periplasmatic, no gene assigned.
- thiosulfate(2-) [extracellular space] <-> thiosulfate(2-) [periplasm]. thiosulfate(2-) diffusion extracellular to periplasm, no gene assigned.
- ATP [cytosol] + H2O [cytosol] + thiosulfate(2-) [periplasm] -> ADP [cytosol] + H+ [cytosol] + phosphate [cytosol] + thiosulfate(2-) [cytosol]. thiosulfate transport via ABC system, periplasmatic (EC 3.6.3.25), no gene assigned.
- tetradecanoate (n-C14:0) [extracellular space] <-> tetradecanoate (n-C14:0) [periplasm]. tetradecanoate (n-C14:0) diffusion extracellular to periplasm, no gene assigned.
- H+ [periplasm] + tetradecanoate (n-C14:0) [periplasm] -> H+ [cytosol] + tetradecanoate (n-C14:0) [cytosol]. Tetradecanoate transport via proton symport, periplasmatic, no gene assigned.
- L-tyrosine [extracellular space] <-> L-tyrosine [periplasm]. L-tyrosine diffusion extracellular to periplasm, no gene assigned.
- H+ [periplasm] + L-tyrosine [periplasm] <-> H+ [cytosol] + L-tyrosine [cytosol]. L-tyrosine reversible transport via proton symport, periplasmatic, no gene assigned.
- uracil [extracellular space] <-> uracil [periplasm]. uracil diffusion extracellular to periplasm, no gene assigned.
- H+ [periplasm] + uracil [periplasm] -> H+ [cytosol] + uracil [cytosol]. uracil transport in via proton symport, periplasmatic, no gene assigned.
- Uridine [extracellular space] <-> Uridine [periplasm]. Uridine diffusion extracellular to periplasm, no gene assigned.
- H+ [periplasm] + Uridine [periplasm] <-> H+ [cytosol] + Uridine [cytosol]. Uridine Transport in via Proton Symport Reversible, periplasmatic, no gene assigned.
- Sodium [periplasm] + Uridine [periplasm] -> Sodium [cytosol] + Uridine [cytosol]. Uridine Transport in via Sodium Symport, periplasmatic, no gene assigned.
- L-valine [extracellular space] <-> L-valine [periplasm]. L-valine diffusion extracellular to periplasm, no gene assigned.
- ATP [cytosol] + H2O [cytosol] + L-valine [periplasm] -> ADP [cytosol] + H+ [cytosol] + phosphate [cytosol] + L-valine [cytosol]. L-valine transport via ABC system, periplasmatic, no gene assigned.
- H+ [periplasm] + L-valine [periplasm] <-> H+ [cytosol] + L-valine [cytosol]. L-valine reversible transport via proton symport, periplasmatic, no gene assigned.
- Xanthine [extracellular space] <-> Xanthine [periplasm]. Xanthine diffusion extracellular to periplasm, no gene assigned.
- H+ [periplasm] + Xanthine [periplasm] -> H+ [cytosol] + Xanthine [cytosol]. xanthine transport in via proton symport, periplasmatic, no gene assigned.
- aldehydo-D-xylose [extracellular space] <-> aldehydo-D-xylose [periplasm]. aldehydo-D-xylose diffusion extracellular to periplasm, no gene assigned.
- ATP [cytosol] + H2O [cytosol] + aldehydo-D-xylose [periplasm] -> ADP [cytosol] + H+ [cytosol] + phosphate [cytosol] + aldehydo-D-xylose [cytosol]. D-xylose transport via ABC system, periplasmatic, no gene assigned.
- aldehydo-D-xylose [periplasm] <-> aldehydo-D-xylose [cytosol]. D-Xylose Reversible Transport, periplasmatic, no gene assigned.
- Zinc [extracellular space] <-> Zinc [periplasm]. Zinc diffusion extracellular to periplasm, no gene assigned.
- ATP [cytosol] + H2O [cytosol] + Zinc [periplasm] -> ADP [cytosol] + H+ [cytosol] + phosphate [cytosol] + Zinc [cytosol]. zinc transport via ABC system, periplasmatic (EC 3.6.3.5), no gene assigned.

Subsystem: Transport, periplasmatic